Fructose and mannose metabolism in an organism or community that the file does not name
Subsystem of iJV803_M_album_BG8_GEM (juanvillada/iJV803), a genome-scale metabolic model of an organism or community that the file does not name. It holds 3 reactions and 3 genes.
The model file names no subsystems; reactions are grouped by the subsystem or pathway that their identifiers have in BiGG, VMH, KEGG or MetaCyc, so a group may be only a fragment of its pathway.

1. D-Fructose 1-phosphate D-glyceraldehyde-3-phosphate-lyase (rxn01870_c), EC 4.1.2.13
   D-fructose-1-phosphate-c ⇌ Glycerone-phosphate-c + D-Glyceraldehyde-c  (cytosol)
   Genes: Malb_275

2. L-Rhamnulose-1-phosphate lactaldehyde-lyase (rxn01621_c), EC 4.1.2.19
   L-Rhamnulose-1-phosphate-c ⇌ Glycerone-phosphate-c + L-Lactaldehyde-c  (cytosol)
   Genes: Malb_4030

3. D-Mannose 6-phosphate 1,6-phosphomutase (rxn01329_c), EC 5.4.2.8
   D-mannose-6-phosphate-c ⇌ D-Mannose1-phosphate-c  (cytosol)
   Genes: Malb_669